Faecalibacterium_prausnitzii_SL3_3_fna_assembly_RAST_fbamodel_SEED_model (hzauzqy/Exogenous-Nutrients): Fructose and mannose metabolism
Organism: Faecalibacterium prausnitzii
8 reactions and 8 genes.
The model file names no subsystems; reactions are grouped by the subsystem or pathway that their identifiers have in BiGG, VMH, KEGG or MetaCyc, so a group may be only a fragment of its pathway.

1. D-Fructose 1-phosphate D-glyceraldehyde-3-phosphate-lyase, EC 4.1.2.13
   D-fructose-1-phosphate ⇌ Glycerone-phosphate + D-Glyceraldehyde  (cytosol_0)
   Genes: COBRAProtein40 [Faecalibacterium_prausnitzii_SL3_3.fna_assembly.RAST.CDS.608]

2. L-Rhamnulose-1-phosphate lactaldehyde-lyase, EC 4.1.2.19
   L-Rhamnulose 1-phosphate ⇌ Glycerone-phosphate + L-Lactaldehyde  (cytosol_0)
   Genes: COBRAProtein625 [Faecalibacterium_prausnitzii_SL3_3.fna_assembly.RAST.CDS.2741]

3. ATP:D-fructose-1-phosphate 6-phosphotransferase, EC 2.7.1.56
   ATP + D-fructose-1-phosphate → H+ + ADP + D-fructose-1,6-bisphosphate  (cytosol_0)
   Genes: COBRAProtein276 [Faecalibacterium_prausnitzii_SL3_3.fna_assembly.RAST.CDS.571]

4. L-Rhamnose ketol-isomerase, EC 5.3.1.14
   L-Rhamnose ⇌ L-Rhamnulose  (cytosol_0)
   Genes: COBRAProtein609 [Faecalibacterium_prausnitzii_SL3_3.fna_assembly.RAST.CDS.2742]

5. ATP:L-rhamnulose 1-phosphotransferase, EC 2.7.1.5
   ATP + L-Rhamnulose → H+ + ADP + L-Rhamnulose 1-phosphate  (cytosol_0)
   Genes: COBRAProtein339 [Faecalibacterium_prausnitzii_SL3_3.fna_assembly.RAST.CDS.2743]

6. L-Rhamnose ketol-isomerase, EC 5.3.1.14
   beta-L-Rhamnose ⇌ L-Rhamnulose  (cytosol_0)
   Genes: COBRAProtein609 [Faecalibacterium_prausnitzii_SL3_3.fna_assembly.RAST.CDS.2742]

7. L-Rhamnose ketol-isomerase, EC 5.3.1.14
   alpha-L-Rhamnose ⇌ L-Rhamnulose  (cytosol_0)
   Genes: COBRAProtein609 [Faecalibacterium_prausnitzii_SL3_3.fna_assembly.RAST.CDS.2742]

8. D-Mannose 6-phosphate 1,6-phosphomutase, EC 5.4.2.8
   D-mannose-6-phosphate ⇌ D-Mannose1-phosphate  (cytosol_0)
   Genes: COBRAProtein632 [Faecalibacterium_prausnitzii_SL3_3.fna_assembly.RAST.CDS.2957] or COBRAProtein633 [Faecalibacterium_prausnitzii_SL3_3.fna_assembly.RAST.CDS.3052] or COBRAProtein631 [Faecalibacterium_prausnitzii_SL3_3.fna_assembly.RAST.CDS.1854]